Microbial metabolism in diverse environments - Thalassospira sp. A40-3 (part 2 of 2)
KEGG pathway thai01120
Organism: Thalassospira sp. A40-3 (Prokaryotes > Bacteria > Alphaproteobacteria > Thalassospira)
Projected from a reference pathway through KEGG orthologs, so not all of it need apply to this organism.
Only part of this genome's gene assignments is listed here.

## Further reactions
Succinate semialdehyde <=> Succinate. Succinate semialdehyde + NAD+ + H2O <=> Succinate + NADH + H+ (R00713, EC 1.2.1.16). Catalysed by succinate-semialdehyde dehydrogenase / glutarate-semialdehyde dehydrogenase: IT893_02135, IT893_05370, IT893_12595.
Succinate semialdehyde <=> Succinate. Succinate semialdehyde + NADP+ + H2O <=> Succinate + NADPH + H+ (R00714, EC 1.2.1.16, 1.2.1.79). Catalysed by succinate-semialdehyde dehydrogenase / glutarate-semialdehyde dehydrogenase: IT893_02135, IT893_05370, IT893_12595.
(S)-3-Hydroxybutanoyl-CoA <=> Acetoacetyl-CoA. (S)-3-Hydroxybutanoyl-CoA + NADP+ <=> Acetoacetyl-CoA + NADPH + H+ (R01976, EC 1.1.1.157). Catalysed by 3-hydroxybutyryl-CoA dehydrogenase: IT893_16675.
L-Glutamate <=> L-Glutamine. 2 L-Glutamate + NADP+ <=> L-Glutamine + 2-Oxoglutarate + NADPH + H+ (R00114, EC 1.4.1.13). Catalysed by glutamate synthase (NADPH) large chain: gltB; glutamate synthase (NADPH) small chain: IT893_16955.
L-Glutamate <=> 2-Oxoglutarate. L-Glutamate + NAD+ + H2O <=> 2-Oxoglutarate + Ammonia + NADH + H+ (R00243, EC 1.4.1.2). Catalysed by glutamate dehydrogenase: IT893_18080.
2-Oxoglutarate <=> Succinyl-CoA. 2-Oxoglutarate + CoA + NAD+ <=> Succinyl-CoA + CO2 + NADH + H+ (R08549, EC 1.2.1.105). Catalysed by 2-oxoglutarate dehydrogenase E1 component: IT893_01190; dihydrolipoyl dehydrogenase: IT893_01180, lpdA; 2-oxoglutarate dehydrogenase E2 component (dihydrolipoamide succinyltransferase): odhB (IT893_01185).
4-Aminobutanoate <=> Succinate semialdehyde. 4-Aminobutanoate + 2-Oxoglutarate <=> Succinate semialdehyde + L-Glutamate (R01648, EC 2.6.1.19). Catalysed by 4-aminobutyrate aminotransferase / (S)-3-amino-2-methylpropionate transaminase / 5-aminovalerate transaminase: IT893_18395.
4-Aminobutanoate <=> Succinate semialdehyde. 4-Aminobutanoate + Pyruvate <=> Succinate semialdehyde + L-Alanine (R10178, EC 2.6.1.96). Catalysed by 4-aminobutyrate---pyruvate transaminase: IT893_00025.
L-Glutamate <=> L-Glutamyl-tRNA(Glu). tRNA(Glu) + L-Glutamate + ATP <=> L-Glutamyl-tRNA(Glu) + Diphosphate + AMP (R05578, EC 6.1.1.17). Catalysed by glutamyl-tRNA synthetase: IT893_03510, IT893_07965.
L-Glutamyl-tRNA(Glu) <=> (S)-4-Amino-5-oxopentanoate. L-Glutamyl-tRNA(Glu) + NADPH + H+ <=> (S)-4-Amino-5-oxopentanoate + tRNA(Glu) + NADP+ (R04109, EC 1.2.1.70). Catalysed by glutamyl-tRNA reductase: IT893_13720.
5-Aminolevulinate <=> Porphobilinogen. 2 5-Aminolevulinate <=> Porphobilinogen + 2 H2O (R00036, EC 4.2.1.24). Catalysed by porphobilinogen synthase: hemB (IT893_08270).
Porphobilinogen <=> Hydroxymethylbilane. 4 Porphobilinogen + H2O <=> Hydroxymethylbilane + 4 Ammonia (R00084, EC 2.5.1.61). Catalysed by hydroxymethylbilane synthase: hemC (IT893_18305).
Uroporphyrinogen III <=> Precorrin 2. 2 S-Adenosyl-L-methionine + Uroporphyrinogen III <=> 2 S-Adenosyl-L-homocysteine + Precorrin 2 (R03194, EC 2.1.1.107). Catalysed by uroporphyrin-III C-methyltransferase: cobA (IT893_19955).
3-Phospho-D-glycerate <=> 3-Phosphonooxypyruvate. 3-Phospho-D-glycerate + NAD+ <=> 3-Phosphonooxypyruvate + NADH + H+ (R01513, EC 1.1.1.95). Catalysed by D-3-phosphoglycerate dehydrogenase / 2-oxoglutarate reductase: serA (IT893_06345).
Glycerone phosphate <=> Methylglyoxal. Glycerone phosphate <=> Methylglyoxal + Orthophosphate (R01016, EC 4.2.3.3). Catalysed by methylglyoxal synthase: IT893_01175.
D-Fructose 6-phosphate <=> D-Fructose 1,6-bisphosphate. Diphosphate + D-Fructose 6-phosphate <=> Orthophosphate + D-Fructose 1,6-bisphosphate (R00764, EC 2.7.1.90). Catalysed by ATP-dependent phosphofructokinase / diphosphate-dependent phosphofructokinase: IT893_13585.
D-Ribose 5-phosphate <=> 5-Phospho-alpha-D-ribose 1-diphosphate. ATP + D-Ribose 5-phosphate <=> AMP + 5-Phospho-alpha-D-ribose 1-diphosphate (R01049, EC 2.7.6.1). Catalysed by ribose-phosphate pyrophosphokinase: IT893_15455.
L-Lysine <=> N6-Hydroxy-L-lysine. L-Lysine + Oxygen + NADPH + H+ <=> N6-Hydroxy-L-lysine + NADP+ + H2O (R00448, EC 1.14.13.59). Catalysed by lysine N6-hydroxylase: IT893_15040.
N6-Hydroxy-L-lysine <=> N6-Acetyl-N6-hydroxy-L-lysine. Acetyl-CoA + N6-Hydroxy-L-lysine <=> CoA + N6-Acetyl-N6-hydroxy-L-lysine (R03168, EC 2.3.1.102). Catalysed by acetyl CoA:N6-hydroxylysine acetyl transferase: IT893_15050.
D-Lysine <=> 6-Amino-2-oxohexanoate. D-Lysine + 2-Oxo acid <=> 6-Amino-2-oxohexanoate + D-Amino acid (R02851, EC 2.6.1.21). Catalysed by D-alanine transaminase: IT893_04930.
L-Serine <=> O-Acetyl-L-serine. L-Serine + Acetyl-CoA <=> O-Acetyl-L-serine + CoA (R00586, EC 2.3.1.30). Catalysed by serine O-acetyltransferase: cysE (IT893_06495).
Hydrogen sulfide + O-Acetyl-L-serine <=> Acetate + L-Cysteine. O-Acetyl-L-serine + Hydrogen sulfide <=> L-Cysteine + Acetate (R00897, EC 2.5.1.47). Catalysed by cysteine synthase: IT893_05930, IT893_10015, cysK (IT893_19520).
L-Serine <=> 5,10-Methylenetetrahydromethanopterin. L-Serine + 5,6,7,8-Tetrahydromethanopterin <=> 5,10-Methylenetetrahydromethanopterin + Glycine + H2O (R09099, EC 2.1.2.1). Catalysed by glycine hydroxymethyltransferase: IT893_08350.
2-Phospho-D-glycerate <=> 3-Phospho-D-glycerate (R01518, EC 5.4.2.12). Catalysed by 2,3-bisphosphoglycerate-independent phosphoglycerate mutase: IT893_01700.
alpha-D-Glucose 6-phosphate <=> beta-D-Fructose 6-phosphate (R02740, EC 5.3.1.9). Catalysed by glucose-6-phosphate isomerase: pgi.
Homogentisate <=> 4-Maleylacetoacetate. Homogentisate + Oxygen <=> 4-Maleylacetoacetate (R02519, EC 1.13.11.5). Catalysed by homogentisate 1,2-dioxygenase: IT893_02420, IT893_16150.
4-Maleylacetoacetate <=> 4-Fumarylacetoacetate (R03181, EC 5.2.1.2). Catalysed by maleylacetoacetate isomerase: maiA (IT893_02430).
3-Fumarylpyruvate <=> Fumarate + Pyruvate. 3-Fumarylpyruvate + H2O <=> Fumarate + Pyruvate (R01085, EC 3.7.1.20). Catalysed by fumarylpyruvate hydrolase: IT893_02895.
4-Hydroxybenzoate <=> Phenol. 4-Hydroxybenzoate <=> Phenol + CO2 (R01238, EC 4.1.1.61). Catalysed by flavin prenyltransferase: IT893_13575.
3,4-Dihydroxybenzoate <=> 3-Carboxy-cis,cis-muconate. 3,4-Dihydroxybenzoate + Oxygen <=> 3-Carboxy-cis,cis-muconate (R01631, EC 1.13.11.3). Catalysed by protocatechuate 3,4-dioxygenase, alpha subunit: pcaG (IT893_01035), pcaG (IT893_07285); protocatechuate 3,4-dioxygenase, beta subunit: pcaH (IT893_01030), pcaH (IT893_07280).
Formate <=> CO2. Formate + NAD+ <=> H+ + CO2 + NADH (R00519, EC 1.17.1.9). Catalysed by formate dehydrogenase major subunit: fdhF (IT893_13305); formate dehydrogenase iron-sulfur subunit: IT893_13310; formate dehydrogenase subunit delta: IT893_13300.
4-Hydroxybenzoate <=> 3,4-Dihydroxybenzoate. 4-Hydroxybenzoate + Oxygen + NADPH + H+ <=> 3,4-Dihydroxybenzoate + NADP+ + H2O (R01298, EC 1.14.13.2). Catalysed by p-hydroxybenzoate 3-monooxygenase: pobA (IT893_07155).
4-Hydroxybenzoate <=> 4-Hydroxybenzoyl-CoA. 4-Hydroxybenzoyl-CoA + H2O <=> 4-Hydroxybenzoate + CoA (R01301, EC 3.1.2.23). Catalysed by 4-hydroxybenzoyl-CoA thioesterase: IT893_02190, IT893_13390.
Formaldehyde <=> Formate. Formaldehyde + NAD+ + H2O <=> Formate + NADH + H+ (R00604, EC 1.2.1.46). Catalysed by glutathione-independent formaldehyde dehydrogenase: fdhA (IT893_07195).
S-(Hydroxymethyl)glutathione <=> S-Formylglutathione. S-(Hydroxymethyl)glutathione + NAD+ <=> S-Formylglutathione + NADH + H+ (R06983, EC 1.1.1.284). Catalysed by S-(hydroxymethyl)glutathione dehydrogenase / alcohol dehydrogenase: IT893_17455.
S-Formylglutathione <=> Formate. S-Formylglutathione + H2O <=> Formate + Glutathione (R00527, EC 3.1.2.12). Catalysed by S-formylglutathione hydrolase: fghA (IT893_17460).
Methylamine <=> N-Methyl-L-glutamate. Methylamine + L-Glutamate <=> Ammonia + N-Methyl-L-glutamate (R01586, EC 2.1.1.21). Catalysed by methylamine---glutamate N-methyltransferase subunit A: IT893_13210; methylamine---glutamate N-methyltransferase subunit B: IT893_13215; methylamine---glutamate N-methyltransferase subunit C: IT893_13220.
N-Methyl-L-glutamate <=> Formaldehyde. N-Methyl-L-glutamate + Acceptor + H2O <=> L-Glutamate + Formaldehyde + Reduced acceptor (R00609, EC 1.5.99.5). Catalysed by methylglutamate dehydrogenase subunit A: IT893_13155; methylglutamate dehydrogenase subunit B: IT893_13150; methylglutamate dehydrogenase subunit C: IT893_13145; methylglutamate dehydrogenase subunit D: IT893_13140.
D-Gluconic acid <=> 6-Phospho-D-gluconate. ATP + D-Gluconic acid <=> ADP + 6-Phospho-D-gluconate (R01737, EC 2.7.1.12). Catalysed by gluconokinase: IT893_03440.
L-Aspartate 4-semialdehyde <=> (2S,4S)-4-Hydroxy-2,3,4,5-tetrahydrodipicolinate. L-Aspartate 4-semialdehyde + Pyruvate <=> (2S,4S)-4-Hydroxy-2,3,4,5-tetrahydrodipicolinate + H2O (R10147, EC 4.3.3.7). Catalysed by 4-hydroxy-tetrahydrodipicolinate synthase: IT893_08105, IT893_13290.
5-Hydroxyectoine <=> (2S,3S)-2-Acetamido-3-hydroxy-4-aminobutyrate. 5-Hydroxyectoine + H2O <=> (2S,3S)-2-Acetamido-3-hydroxy-4-aminobutyrate (R13638, EC 3.5.4.44). Catalysed by ectoine hydrolase: doeA.
(2S,3S)-2-Acetamido-3-hydroxy-4-aminobutyrate <=> 4-Amino-L-allothreonine. (2S,3S)-2-Acetamido-3-hydroxy-4-aminobutyrate + H2O <=> 4-Amino-L-allothreonine + Acetate (R13639, EC 3.5.1.125). Catalysed by N2-acetyl-L-2,4-diaminobutanoate deacetylase: doeB.
3-Hydroxypimeloyl-CoA <=> 3-Oxopimeloyl-CoA. 3-Hydroxypimeloyl-CoA + NAD+ <=> 3-Oxopimeloyl-CoA + NADH + H+ (R05305, EC 1.1.1.35). Catalysed by 3-hydroxyacyl-CoA dehydrogenase: IT893_13465, IT893_18465.
3-Oxopimeloyl-CoA <=> Glutaryl-CoA. 3-Oxopimeloyl-CoA + CoA <=> Glutaryl-CoA + Acetyl-CoA (R05586, EC 2.3.1.16). Catalysed by acetyl-CoA acyltransferase: IT893_18460.
Xanthine <=> Urate. Xanthine + NAD+ + H2O <=> Urate + NADH + H+ (R02103, EC 1.17.1.4). Catalysed by xanthine dehydrogenase small subunit: xdhA (IT893_17625); xanthine dehydrogenase large subunit: xdhB (IT893_17620).
5-Hydroxyisourate <=> 5-Hydroxy-2-oxo-4-ureido-2,5-dihydro-1H-imidazole-5-carboxylate. 5-Hydroxyisourate + H2O <=> 5-Hydroxy-2-oxo-4-ureido-2,5-dihydro-1H-imidazole-5-carboxylate (R06601, EC 3.5.2.17). Catalysed by 5-hydroxyisourate hydrolase: uraH (IT893_17630).
(S)-Allantoin <=> Allantoate. (S)-Allantoin + H2O <=> Allantoate (R02425, EC 3.5.2.5). Catalysed by allantoinase: puuE (IT893_17635).
Allantoate <=> (S)-Ureidoglycolate + Urea. Allantoate + H2O <=> (S)-Ureidoglycolate + Urea (R02422, EC 3.5.3.4). Catalysed by allantoicase: alc (IT893_17645).
Urea <=> HCO3- + Ammonia. Urea + 2 H2O <=> HCO3- + 2 Ammonia (R13420, EC 3.5.1.5). Catalysed by urease subunit alpha: ureC (IT893_17505); urease subunit beta: IT893_17510; urease subunit gamma: IT893_17515.
Ammonia <=> L-Glutamine. ATP + L-Glutamate + Ammonia <=> ADP + Orthophosphate + L-Glutamine (R00253, EC 6.3.1.2). Catalysed by glutamine synthetase: IT893_01255, glnA (IT893_06725), IT893_07545, IT893_11050.
Allantoate <=> (S)-Ureidoglycine. Allantoate + H2O <=> (S)-Ureidoglycine + Ammonia + CO2 (R02423, EC 3.5.3.9). Catalysed by allantoate deiminase: IT893_05170.
(S)-Allantoin <=> (R)(-)-Allantoin (R03925, EC 5.1.99.3). Catalysed by allantoin racemase: IT893_18545.
Acrylic acid <=> Propenoyl-CoA. Acetyl-CoA + Acrylic acid <=> Acetate + Propenoyl-CoA (R05509, EC 2.8.3.12). Catalysed by glutaconate CoA-transferase, subunit A: IT893_07290; glutaconate CoA-transferase, subunit B: IT893_07295.
Acrylic acid <=> Acrylamide. Acrylic acid + Ammonia <=> Acrylamide + H2O (R05551, EC 3.5.1.4). Catalysed by amidase: IT893_00070.
3'-Phosphoadenylyl sulfate <=> Adenylyl sulfate. 3'-Phosphoadenylyl sulfate + H2O <=> Adenylyl sulfate + Orthophosphate (R00508, EC 3.1.3.7). Catalysed by 3'(2'), 5'-bisphosphate nucleotidase: cysQ (IT893_12015).
O-Succinyl-L-homoserine + Hydrogen sulfide <=> L-Homocysteine + Succinate (R01288, EC 2.5.1.48, 2.5.1.-). Catalysed by cystathionine gamma-synthase: IT893_10235; O-succinylhomoserine sulfhydrylase: metZ (IT893_00755).
Hydrogen sulfide <=> Polysulfide. n Hydrogen sulfide + n Quinone <=> Polysulfide + n Hydroquinone (R10152, EC 1.8.5.4). Catalysed by sulfide:quinone oxidoreductase: IT893_11320.
Anthranilate <=> Anthraniloyl-CoA. ATP + Anthranilate + CoA <=> AMP + Diphosphate + Anthraniloyl-CoA (R00982, EC 6.2.1.32). Catalysed by 2-aminobenzoate-CoA ligase: IT893_13430.
Anthraniloyl-CoA <=> 2-Amino-5-oxocyclohex-1-enecarbonyl-CoA. Anthraniloyl-CoA + Oxygen + 2 NADH + 2 H+ <=> 2-Amino-5-oxocyclohex-1-enecarbonyl-CoA + H2O + 2 NAD+ (R03998, EC 1.14.13.40). Catalysed by anthraniloyl-CoA monooxygenase: IT893_13455.
Anthraniloyl-CoA <=> 2-Amino-5-oxocyclohex-1-enecarbonyl-CoA. Anthraniloyl-CoA + Oxygen + 2 NADPH + 2 H+ <=> 2-Amino-5-oxocyclohex-1-enecarbonyl-CoA + H2O + 2 NADP+ (R03999, EC 1.14.13.40). Catalysed by anthraniloyl-CoA monooxygenase: IT893_13455.
Thiosulfate <=> Sulfite. Thiosulfate + Cyanide ion <=> Sulfite + Thiocyanate (R01931, EC 2.8.1.1). Catalysed by thiosulfate/3-mercaptopyruvate sulfurtransferase: sseA (IT893_10085), IT893_13110.
D-Glucose 1-phosphate <=> UDP-glucose. UTP + D-Glucose 1-phosphate <=> Diphosphate + UDP-glucose (R00289, EC 2.7.7.9). Catalysed by UTP--glucose-1-phosphate uridylyltransferase: galU (IT893_06285).
UDP-glucose <=> UDP-glucuronate. UDP-glucose + H2O + 2 NAD+ <=> UDP-glucuronate + 2 NADH + 2 H+ (R00286, EC 1.1.1.22). Catalysed by UDPglucose 6-dehydrogenase: IT893_06290.
O-Phospho-L-serine <=> L-Serine. O-Phospho-L-serine + H2O <=> L-Serine + Orthophosphate (R00582, EC 3.1.3.3). Catalysed by phosphoserine phosphatase: serB (IT893_13980).
Ethanol <=> Acetaldehyde. Ethanol + NAD+ <=> Acetaldehyde + NADH + H+ (R00754, EC 1.1.1.1). Catalysed by alcohol dehydrogenase: IT893_15425; S-(hydroxymethyl)glutathione dehydrogenase / alcohol dehydrogenase: IT893_17455; alcohol dehydrogenase, propanol-preferring: adhP (IT893_06450).
D-Fructose 1-phosphate <=> Glycerone phosphate. D-Fructose 1-phosphate <=> Glycerone phosphate + D-Glyceraldehyde (R02568, EC 4.1.2.13). Catalysed by fructose-bisphosphate aldolase, class II: fbaA.
alpha-D-Glucose <=> beta-D-Glucose (R01602, EC 5.1.3.3). Catalysed by aldose 1-epimerase: IT893_05010, IT893_07030.
D-Glucono-1,5-lactone <=> D-Gluconic acid. D-Glucono-1,5-lactone + H2O <=> D-Gluconic acid (R01519, EC 3.1.1.17). Catalysed by gluconolactonase: IT893_08700.
beta-D-Glucose <=> beta-D-Glucose 6-phosphate. ATP + beta-D-Glucose <=> ADP + beta-D-Glucose 6-phosphate (R01600, EC 2.7.1.2). Catalysed by glucokinase: glk (IT893_12550).
alpha-D-Glucose <=> alpha-D-Glucose 6-phosphate. ATP + alpha-D-Glucose <=> ADP + alpha-D-Glucose 6-phosphate (R01786, EC 2.7.1.2). Catalysed by glucokinase: glk.
Butanoyl-CoA <=> Crotonoyl-CoA. Butanoyl-CoA + FAD <=> FADH2 + Crotonoyl-CoA (R01175, EC 1.3.8.1). Catalysed by butyryl-CoA dehydrogenase: IT893_17740.
myo-Inositol <=> 2,4,6/3,5-Pentahydroxycyclohexanone. myo-Inositol + NAD+ <=> 2,4,6/3,5-Pentahydroxycyclohexanone + NADH + H+ (R01183, EC 1.1.1.18). Catalysed by myo-inositol 2-dehydrogenase / D-chiro-inositol 1-dehydrogenase: iolG (IT893_14890).
2,4,6/3,5-Pentahydroxycyclohexanone <=> 3D-3,5/4-Trihydroxycyclohexane-1,2-dione. 2,4,6/3,5-Pentahydroxycyclohexanone <=> 3D-3,5/4-Trihydroxycyclohexane-1,2-dione + H2O (R02782, EC 4.2.1.44). Catalysed by inosose dehydratase: iolE (IT893_14860).
3D-3,5/4-Trihydroxycyclohexane-1,2-dione <=> 5-Deoxy-D-glucuronate. 3D-3,5/4-Trihydroxycyclohexane-1,2-dione + H2O <=> 5-Deoxy-D-glucuronate (R08603, EC 3.7.1.22). Catalysed by 3D-(3,5/4)-trihydroxycyclohexane-1,2-dione acylhydrolase (decyclizing): iolD (IT893_14865).
5-Deoxy-D-glucuronate <=> 2-Deoxy-5-keto-D-gluconic acid (R08503, EC 5.3.1.30). Catalysed by 5-deoxy-glucuronate isomerase: iolB (IT893_14855).
2-Deoxy-5-keto-D-gluconic acid <=> 2-Deoxy-5-keto-D-gluconic acid 6-phosphate. 2-Deoxy-5-keto-D-gluconic acid + ATP <=> 2-Deoxy-5-keto-D-gluconic acid 6-phosphate + ADP (R05661, EC 2.7.1.92). Catalysed by 5-dehydro-2-deoxygluconokinase: iolC (IT893_14870).
Benzoyl phosphate <=> Benzoate. Benzoyl phosphate + H2O <=> Benzoate + Orthophosphate (R01421, EC 3.6.1.7). Catalysed by acylphosphatase: IT893_12045.
Pyridoxamine <=> Pyridoxal. Pyridoxamine + H2O + Oxygen <=> Pyridoxal + Ammonia + Hydrogen peroxide (R01710, EC 1.4.3.5). Catalysed by pyridoxamine 5'-phosphate oxidase: pdxH (IT893_11560).
Pyridoxine <=> Pyridoxal. Pyridoxine + Oxygen <=> Pyridoxal + Hydrogen peroxide (R01711, EC 1.4.3.5). Catalysed by pyridoxamine 5'-phosphate oxidase: pdxH.
L-Homoserine <=> O-Phospho-L-homoserine. ATP + L-Homoserine <=> ADP + O-Phospho-L-homoserine (R01771, EC 2.7.1.39). Catalysed by homoserine kinase type II: IT893_16580.
O-Phospho-L-homoserine <=> L-Threonine. O-Phospho-L-homoserine + H2O <=> L-Threonine + Orthophosphate (R01466, EC 4.2.3.1). Catalysed by threonine synthase: IT893_16465.
L-Threonine <=> Glycine. L-Threonine <=> Glycine + Acetaldehyde (R00751, EC 4.1.2.48). Catalysed by threonine aldolase: IT893_03360, IT893_03365.
L-Homoserine <=> L-Aspartate 4-semialdehyde. L-Homoserine + NAD+ <=> L-Aspartate 4-semialdehyde + NADH + H+ (R01773, EC 1.1.1.3). Catalysed by homoserine dehydrogenase: IT893_10365.
L-Homoserine <=> L-Aspartate 4-semialdehyde. L-Homoserine + NADP+ <=> L-Aspartate 4-semialdehyde + NADPH + H+ (R01775, EC 1.1.1.3). Catalysed by homoserine dehydrogenase: IT893_10365.
L-Homoserine <=> O-Succinyl-L-homoserine. Succinyl-CoA + L-Homoserine <=> CoA + O-Succinyl-L-homoserine (R01777, EC 2.3.1.46). Catalysed by homoserine O-acetyltransferase/O-succinyltransferase: IT893_16780.
(S)-Lactate <=> Pyruvate. (S)-Lactate + NAD+ <=> Pyruvate + NADH + H+ (R00703, EC 1.1.1.27). Catalysed by L-lactate dehydrogenase: IT893_00875.
epsilon-Caprolactone <=> 6-Hydroxyhexanoic acid. epsilon-Caprolactone + H2O <=> 6-Hydroxyhexanoic acid (R03751, EC 3.1.1.17). Catalysed by gluconolactonase: IT893_08700.
N-Succinyl-LL-2,6-diaminoheptanedioate <=> LL-2,6-Diaminoheptanedioate. N-Succinyl-LL-2,6-diaminoheptanedioate + H2O <=> Succinate + LL-2,6-Diaminoheptanedioate (R02734, EC 3.5.1.18). Catalysed by succinyl-diaminopimelate desuccinylase: dapE (IT893_00575).
LL-2,6-Diaminoheptanedioate <=> meso-2,6-Diaminoheptanedioate (R02735, EC 5.1.1.7). Catalysed by diaminopimelate epimerase: IT893_01645.
meso-2,6-Diaminoheptanedioate <=> L-Lysine. meso-2,6-Diaminoheptanedioate <=> L-Lysine + CO2 (R00451, EC 4.1.1.20). Catalysed by diaminopimelate decarboxylase: lysA (IT893_16705).
Vanillate <=> 3,4-Dihydroxybenzoate. Vanillate + Oxygen + NADH + H+ <=> 3,4-Dihydroxybenzoate + NAD+ + H2O + Formaldehyde (R05274, EC 1.14.13.82). Catalysed by vanillate monooxygenase: IT893_15360.
2-Carboxy-2,5-dihydro-5-oxofuran-2-acetate <=> 3-Carboxy-cis,cis-muconate (R03307, EC 5.5.1.2). Catalysed by 3-carboxy-cis,cis-muconate cycloisomerase: pcaB (IT893_07305).
2-Carboxy-2,5-dihydro-5-oxofuran-2-acetate <=> 2-Oxo-2,3-dihydrofuran-5-acetate. 2-Carboxy-2,5-dihydro-5-oxofuran-2-acetate <=> 2-Oxo-2,3-dihydrofuran-5-acetate + CO2 (R03470, EC 4.1.1.44). Catalysed by 4-carboxymuconolactone decarboxylase: pcaC (IT893_07275).
D-Allose 6-phosphate <=> D-Allulose 6-phosphate (R09030, EC 5.3.1.6). Catalysed by ribose 5-phosphate isomerase B: rpiB.
3-Hydroxy-3-(4-methylpent-3-en-1-yl)glutaryl-CoA <=> 7-Methyl-3-oxo-6-octenoyl-CoA. 3-Hydroxy-3-(4-methylpent-3-en-1-yl)glutaryl-CoA <=> 7-Methyl-3-oxo-6-octenoyl-CoA + Acetate (R08090, EC 4.1.3.4). Catalysed by hydroxymethylglutaryl-CoA lyase: IT893_06180.
7-Methyl-3-oxo-6-octenoyl-CoA <=> 5-Methylhex-4-enoyl-CoA + Acetyl-CoA. 7-Methyl-3-oxo-6-octenoyl-CoA + CoA <=> 5-Methylhex-4-enoyl-CoA + Acetyl-CoA (R08091, EC 2.3.1.16). Catalysed by acetyl-CoA acyltransferase: IT893_18460.
(2E)-5-Methylhexa-2,4-dienoyl-CoA <=> 3-Hydroxy-5-methylhex-4-enoyl-CoA. (2E)-5-Methylhexa-2,4-dienoyl-CoA + H2O <=> 3-Hydroxy-5-methylhex-4-enoyl-CoA (R08093, EC 4.2.1.17). Catalysed by enoyl-CoA hydratase: IT893_20095.
5-Methyl-3-oxo-4-hexenoyl-CoA <=> 3-Methylcrotonyl-CoA. 5-Methyl-3-oxo-4-hexenoyl-CoA + CoA <=> 3-Methylcrotonyl-CoA + Acetyl-CoA (R08095, EC 2.3.1.16). Catalysed by acetyl-CoA acyltransferase: IT893_18460.
O-Phospho-L-serine <=> 3-Phosphonooxypyruvate. O-Phospho-L-serine + 2-Oxoglutarate <=> 3-Phosphonooxypyruvate + L-Glutamate (R04173, EC 2.6.1.52). Catalysed by phosphoserine aminotransferase: IT893_09850.
2,3,4,5-Tetrahydrodipicolinate <=> (2S,4S)-4-Hydroxy-2,3,4,5-tetrahydrodipicolinate. 2,3,4,5-Tetrahydrodipicolinate + NAD+ + H2O <=> (2S,4S)-4-Hydroxy-2,3,4,5-tetrahydrodipicolinate + NADH + H+ (R04198, EC 1.17.1.8). Catalysed by 4-hydroxy-tetrahydrodipicolinate reductase: IT893_18735.
2,3,4,5-Tetrahydrodipicolinate <=> (2S,4S)-4-Hydroxy-2,3,4,5-tetrahydrodipicolinate. 2,3,4,5-Tetrahydrodipicolinate + NADP+ + H2O <=> (2S,4S)-4-Hydroxy-2,3,4,5-tetrahydrodipicolinate + NADPH + H+ (R04199, EC 1.17.1.8). Catalysed by 4-hydroxy-tetrahydrodipicolinate reductase: IT893_18735.
Protoanemonin <=> cis-Acetylacrylate. Protoanemonin + H2O <=> cis-Acetylacrylate (R05510, EC 3.1.1.45). Catalysed by carboxymethylenebutenolidase: IT893_02300, IT893_02310, IT893_12105.
2,3,4,5-Tetrahydrodipicolinate <=> N-Succinyl-2-L-amino-6-oxoheptanedioate. Succinyl-CoA + 2,3,4,5-Tetrahydrodipicolinate + H2O <=> CoA + N-Succinyl-2-L-amino-6-oxoheptanedioate (R04365, EC 2.3.1.117). Catalysed by 2,3,4,5-tetrahydropyridine-2,6-dicarboxylate N-succinyltransferase: dapD (IT893_00580).
N-Succinyl-LL-2,6-diaminoheptanedioate <=> N-Succinyl-2-L-amino-6-oxoheptanedioate. N-Succinyl-LL-2,6-diaminoheptanedioate + 2-Oxoglutarate <=> N-Succinyl-2-L-amino-6-oxoheptanedioate + L-Glutamate (R04475, EC 2.6.1.17). Catalysed by acetylornithine/N-succinyldiaminopimelate aminotransferase: IT893_00260; N-succinyldiaminopimelate aminotransferase: IT893_06735.
cis-4-Carboxymethylenebut-2-en-4-olide <=> 2-Maleylacetate. cis-4-Carboxymethylenebut-2-en-4-olide + H2O <=> 2-Maleylacetate (R03893, EC 3.1.1.45). Catalysed by carboxymethylenebutenolidase: IT893_02300, IT893_02310, IT893_12105.
Chloroacetaldehyde <=> Chloroacetic acid. Chloroacetaldehyde + NAD+ + H2O <=> Chloroacetic acid + NADH + H+ (R05286, EC 1.2.1.3). Catalysed by aldehyde dehydrogenase (NAD+): IT893_04080, IT893_08245, IT893_16405.
Chloroacetic acid <=> Glycolate. Chloroacetic acid + H2O <=> Glycolate + Hydrochloric acid (R05287, EC 3.8.1.2). Catalysed by 2-haloacid dehalogenase: IT893_08095, IT893_12110.
trans-3-Chloro-2-propene-1-ol <=> trans-3-Chloroallyl aldehyde. trans-3-Chloro-2-propene-1-ol + NAD+ <=> trans-3-Chloroallyl aldehyde + NADH + H+ (R05233, EC 1.1.1.1). Catalysed by alcohol dehydrogenase: IT893_15425; S-(hydroxymethyl)glutathione dehydrogenase / alcohol dehydrogenase: IT893_17455; alcohol dehydrogenase, propanol-preferring: adhP.
trans-3-Chloroallyl aldehyde <=> trans-3-Chloroacrylic acid. trans-3-Chloroallyl aldehyde + H2O <=> trans-3-Chloroacrylic acid + 2 H+ (R05237, EC 1.2.1.3). Catalysed by aldehyde dehydrogenase (NAD+): IT893_04080, IT893_08245, IT893_16405.
cis-3-Chloro-2-propene-1-ol <=> cis-3-Chloroallyl aldehyde. cis-3-Chloro-2-propene-1-ol + NAD+ <=> cis-3-Chloroallyl aldehyde + NADH + H+ (R05234, EC 1.1.1.1). Catalysed by alcohol dehydrogenase: IT893_15425; S-(hydroxymethyl)glutathione dehydrogenase / alcohol dehydrogenase: IT893_17455; alcohol dehydrogenase, propanol-preferring: adhP.
cis-3-Chloroallyl aldehyde <=> cis-3-Chloroacrylic acid. cis-3-Chloroallyl aldehyde + H2O <=> cis-3-Chloroacrylic acid + 2 H+ (R05238, EC 1.2.1.3). Catalysed by aldehyde dehydrogenase (NAD+): IT893_04080, IT893_08245, IT893_16405.
Benzoylacetyl-CoA <=> Benzoyl-CoA. Benzoylacetyl-CoA + CoA <=> Benzoyl-CoA + Acetyl-CoA (R05506, EC 2.3.1.16). Catalysed by acetyl-CoA acyltransferase: IT893_18460.
cis-2-Chloro-4-carboxymethylenebut-2-en-1,4-olide <=> 2-Chloromaleylacetate. cis-2-Chloro-4-carboxymethylenebut-2-en-1,4-olide + H2O <=> 2-Chloromaleylacetate (R05511, EC 3.1.1.45). Catalysed by carboxymethylenebutenolidase: IT893_02300, IT893_02310, IT893_12105.
trans-4-Carboxymethylenebut-2-en-4-olide <=> 2-Maleylacetate. trans-4-Carboxymethylenebut-2-en-4-olide + H2O <=> 2-Maleylacetate (R06838, EC 3.1.1.45). Catalysed by carboxymethylenebutenolidase: IT893_02300, IT893_02310, IT893_12105.
Trimethylamine N-oxide <=> Trimethylamine. Trimethylamine + NADPH + H+ + Oxygen <=> Trimethylamine N-oxide + NADP+ + H2O (R05623, EC 1.14.13.148). Catalysed by trimethylamine monooxygenase: IT893_13180.
Ferulate <=> Feruloyl-CoA. Ferulate + CoA + ATP <=> Feruloyl-CoA + Products of ATP breakdown (R05744, EC 6.2.1.34). Catalysed by trans-feruloyl-CoA synthase: IT893_02225.
2,5-Dichloro-carboxymethylenebut-2-en-4-olide <=> 2,5-Dichloro-4-oxohex-2-enedioate. 2,5-Dichloro-carboxymethylenebut-2-en-4-olide + H2O <=> 2,5-Dichloro-4-oxohex-2-enedioate (R06835, EC 3.1.1.45). Catalysed by carboxymethylenebutenolidase: IT893_02300, IT893_02310, IT893_12105.
1-Hydroxymethylnaphthalene <=> 1-Naphthaldehyde. 1-Hydroxymethylnaphthalene + NAD+ <=> 1-Naphthaldehyde + NADH + H+ (R06917, EC 1.1.1.1). Catalysed by alcohol dehydrogenase: IT893_15425; S-(hydroxymethyl)glutathione dehydrogenase / alcohol dehydrogenase: IT893_17455; alcohol dehydrogenase, propanol-preferring: adhP.
(2-Naphthyl)methanol <=> 2-Naphthaldehyde. (2-Naphthyl)methanol + NAD+ <=> 2-Naphthaldehyde + NADH + H+ (R06927, EC 1.1.1.1). Catalysed by alcohol dehydrogenase: IT893_15425; S-(hydroxymethyl)glutathione dehydrogenase / alcohol dehydrogenase: IT893_17455; alcohol dehydrogenase, propanol-preferring: adhP.
2-Phenylacetamide <=> Phenylacetic acid. 2-Phenylacetamide + H2O <=> Phenylacetic acid + Ammonia (R02540, EC 3.5.1.4). Catalysed by amidase: IT893_00070.
Benzamide <=> Benzoate. Benzamide + H2O <=> Benzoate + Ammonia (R05590, EC 3.5.1.4). Catalysed by amidase: IT893_00070.
5-Fluoromuconolactone <=> 2-Maleylacetate. 5-Fluoromuconolactone + H2O <=> 2-Maleylacetate + Hydrofluoric acid (R08120, EC 3.1.1.45). Catalysed by carboxymethylenebutenolidase: IT893_02300, IT893_02310, IT893_12105.
4-Fluoromuconolactone <=> 2-Maleylacetate. 4-Fluoromuconolactone + H2O <=> 2-Maleylacetate + Hydrofluoric acid (R08121, EC 3.1.1.45). Catalysed by carboxymethylenebutenolidase: IT893_02300, IT893_02310, IT893_12105.
2,3,5-Trichlorodienelactone <=> 2,3,5-Trichloromaleylacetate. 2,3,5-Trichlorodienelactone + H2O <=> 2,3,5-Trichloromaleylacetate (R09136, EC 3.1.1.45). Catalysed by carboxymethylenebutenolidase: IT893_02300, IT893_02310, IT893_12105.
3-Chloro-2-methyldienelactone <=> 3-Chloro-2-methylmaleylacetate. 3-Chloro-2-methyldienelactone + H2O <=> 3-Chloro-2-methylmaleylacetate (R09220, EC 3.1.1.45). Catalysed by carboxymethylenebutenolidase: IT893_02300, IT893_02310, IT893_12105.
2-Chloro-5-methyl-cis-dienelactone <=> 2-Chloro-5-methylmaleylacetate. 2-Chloro-5-methyl-cis-dienelactone + H2O <=> 2-Chloro-5-methylmaleylacetate (R09222, EC 3.1.1.45). Catalysed by carboxymethylenebutenolidase: IT893_02300, IT893_02310, IT893_12105.
1D-chiro-Inositol <=> 1-Keto-D-chiro-inositol. 1D-chiro-Inositol + NAD+ <=> 1-Keto-D-chiro-inositol + NADH + H+ (R09951, EC 1.1.1.369). Catalysed by myo-inositol 2-dehydrogenase / D-chiro-inositol 1-dehydrogenase: iolG.
Oxamate <=> Ammonia + Oxalate. Oxamate + H2O <=> Oxalate + Ammonia (R11617, EC 3.5.1.126). Catalysed by oxamate amidohydrolase: IT893_07025.
3,24-Dioxocholest-4-en-26-oyl-CoA <=> 3-Oxochol-4-en-24-oyl-CoA. 3,24-Dioxocholest-4-en-26-oyl-CoA + CoA <=> 3-Oxochol-4-en-24-oyl-CoA + Propanoyl-CoA (R13467, EC 2.3.1.16). Catalysed by acetyl-CoA acyltransferase: IT893_18460.
3,22-Dioxochol-4-en-24-oyl-CoA <=> 3-Oxopregnene-20-carboxyl-CoA. 3,22-Dioxochol-4-en-24-oyl-CoA + CoA <=> 3-Oxopregnene-20-carboxyl-CoA + Acetyl-CoA (R13471, EC 2.3.1.16). Catalysed by acetyl-CoA acyltransferase: IT893_18460.
3-[(3aS,4S,5R,7aS)-5-Hydroxy-7a-methyl-1-oxooctahydro-1H-inden-4-yl]-3-oxopropanoyl-CoA <=> (3aS,4S,5R,7aS)-5-Hydroxy-7a-methyl-1-oxooctahydro-1H-indene-4-carboxyl-CoA + Acetyl-CoA. 3-[(3aS,4S,5R,7aS)-5-Hydroxy-7a-methyl-1-oxooctahydro-1H-inden-4-yl]-3-oxopropanoyl-CoA + CoA <=> (3aS,4S,5R,7aS)-5-Hydroxy-7a-methyl-1-oxooctahydro-1H-indene-4-carboxyl-CoA + Acetyl-CoA (R13479, EC 2.3.1.16). Catalysed by acetyl-CoA acyltransferase: IT893_18460.
9-Carboxy-6-methyl-3,7-dioxononanoyl-CoA <=> 7-Carboxy-4-methyl-5-oxoheptanoyl-CoA. 9-Carboxy-6-methyl-3,7-dioxononanoyl-CoA + CoA <=> 7-Carboxy-4-methyl-5-oxoheptanoyl-CoA + Acetyl-CoA (R13483, EC 2.3.1.16). Catalysed by acetyl-CoA acyltransferase: IT893_18460.

## Other genes on the map
IT893_06535: ferredoxin family 2Fe-2S iron-sulfur cluster binding protein [K04755]

## Modules complete in this genome
Ectoine biosynthesis, aspartate => ectoine (M00033)
Pentose phosphate pathway, non-oxidative phase, fructose-6P => ribose-5P (M00007)
Entner-Doudoroff pathway, glucose-6P => glyceraldehyde-3P + pyruvate (M00008)
Assimilatory nitrate reduction, nitrate => ammonia (M00531)
Sulfur oxidation, SOX system, thiosulfate => sulfate (M00595)
CAM (Crassulacean acid metabolism), light (M00169)
Ectoine degradation, ectoine => aspartate (M00919)
